One subsystem of Diaphorobacter-nitroreducens (paromita98/RECONSTRUCTION-OF-GENOME-SCALE-METABOLIC-MODEL), a genome-scale metabolic model of Diaphorobacter nitroreducens: 15 reactions and 10 genes.

1. carbonate hydro-lyase (carbon-dioxide-forming), EC 4.2.1.1
   H+ + H2CO3 <-> H2O + CO2  (cytosol)
   Genes: NZ_CP016278_1_2273083_2271686 and NZ_CP016278_1_2277726_2276713 and NZ_CP016278_1_2283003_2281762
   KEGG R00132, R10092; MetaNetX MNXR100482

2. (S)-Malate:NADP+ oxidoreductase(oxaloacetate-decarboxylating), EC 1.1.1.40
   NADP + L-Malate -> CO2 + Pyruvate + NADPH  (cytosol)
   Genes: NZ_CP016278_1_2110031_2111212 or NZ_CP016278_1_3286131_3284926
   KEGG R00216; MetaNetX MNXR101443

3. ATP:pyruvate,phosphate phosphotransferase, EC 2.7.9.1
   Phosphate + Pyruvate + ATP -> PPi + 2 H+ + AMP + Phosphoenolpyruvate  (cytosol)
   KEGG R00206; MetaNetX MNXR103107

4. ATP:oxaloacetate carboxy-lyase (transphosphorylating;phosphoenolpyruvate-forming), EC 4.1.1.49
   ATP + Oxaloacetate <-> CO2 + ADP + Phosphoenolpyruvate  (cytosol)
   KEGG R00341; MetaNetX MNXR103099

5. phosphate:oxaloacetate carboxy-lyase (adding phosphate;phosphoenolpyruvate-forming), EC 4.1.1.31
   H2O + CO2 + Phosphoenolpyruvate -> Phosphate + H+ + Oxaloacetate  (cytosol)
   Genes: NZ_CP016278_1_402583_405369
   KEGG R00345; MetaNetX MNXR103096

6. oxaloacetate carboxy-lyase (pyruvate-forming), EC 1.1.1.40
   H+ + Oxaloacetate -> CO2 + Pyruvate  (cytosol)
   Genes: NZ_CP016278_1_2110031_2111212 or NZ_CP016278_1_3286131_3284926 or NZ_CP016278_1_924319_924930
   KEGG R00217; MetaNetX MNXR102097

7. L-Alanine:2-oxoglutarate aminotransferase, EC 2.6.1.2
   2-Oxoglutarate + L-Alanine <-> Pyruvate + L-Glutamate  (cytosol)
   Genes: NZ_CP016278_1_214167_215378
   KEGG R00258; MetaNetX MNXR95698

8. L-Aspartate:2-oxoglutarate aminotransferase, EC 2.6.1.1
   2-Oxoglutarate + L-Aspartate <-> L-Glutamate + Oxaloacetate  (cytosol)
   Genes: NZ_CP016278_1_1313498_1314667
   KEGG R00355; MetaNetX MNXR96079

9. L-Phenylalanine:2-oxoglutarate aminotransferase, EC 2.6.1.57
   2-Oxoglutarate + L-Phenylalanine <-> L-Glutamate + Phenylpyruvate  (cytosol)
   Genes: NZ_CP016278_1_1313498_1314667
   MetaNetX MNXR102631

10. L-Tyrosine:2-oxoglutarate aminotransferase, EC 2.6.1.57
   2-Oxoglutarate + L-Tyrosine <-> L-Glutamate + p-hydroxyphenylpyruvate  (cytosol)
   Genes: NZ_CP016278_1_1313498_1314667
   KEGG R00734; MetaNetX MNXR105000

11. L-Cysteine:2-oxoglutarate aminotransferase, EC 2.6.1.1
   2-Oxoglutarate + L-Cysteine <-> L-Glutamate + Mercaptopyruvate  (cytosol)
   Genes: NZ_CP016278_1_1313498_1314667
   KEGG R00895, R00896; MetaNetX MNXR96990

12. L-Cysteate:2-oxoglutarate aminotransferase, EC 2.6.1.1
   2-Oxoglutarate + L-Cysteate <-> L-Glutamate + 3-Sulfopyruvate  (cytosol)
   Genes: NZ_CP016278_1_1313498_1314667
   KEGG R02433; MetaNetX MNXR95161

13. 3-Sulfino-L-alanine:2-oxoglutarate aminotransferase, EC 2.6.1.1
   2-Oxoglutarate + 3-Sulfinoalanine <-> L-Glutamate + 3-Sulfinopyruvate  (cytosol)
   Genes: NZ_CP016278_1_1313498_1314667
   KEGG R02619; MetaNetX MNXR107620

14. L-erythro-4-Hydroxyglutamate:2-oxoglutarate aminotransferase, EC 2.6.1.1
   2-Oxoglutarate + (2S,4R)-2-amino-4-hydroxypentanedioate <-> L-Glutamate + (2R)-2-hydroxy-4-oxopentanedioate  (cytosol)
   Genes: NZ_CP016278_1_1313498_1314667 or NZ_CP016278_1_2752328_2753098

15. (S)-Malate:NADP+ oxidoreductase, EC 1.1.1.82
   NADP + L-Malate <-> H+ + NADPH + Oxaloacetate  (cytosol)
   KEGG R00343; MetaNetX MNXR101444

Subsystem: C4 photosynthetic carbon assimilation cycle, PEPCK type